One subsystem of universe_bacteria (cdanielmachado/carveme), a genome-scale metabolic model of an organism or community that the file does not name: 31 reactions.
The model file names no subsystems; reactions are grouped by the subsystem or pathway that their identifiers have in BiGG, VMH, KEGG or MetaCyc, so a group may be only a fragment of its pathway.

- GDP-D-mannose + H2O + 2 NAD+ -> GDP D mannuronate + 3 H+ + 2 NADH in the cytosol. GDP mannose 6 dehydrogenase, no gene assigned.
- 5 GDP D mannuronate [cytosol] + H2O [cytosol] -> 5 GDP [cytosol] + 5 H+ [periplasm] + Prealginate KT2440 beta 1 4 linked copolymers of beta D mannuronic acid 5 units [periplasm]. Prealginate biosynthesis from KT2440, no gene assigned.
- Acetyl-CoA [cytosol] + Prealginate KT2440 beta 1 4 linked copolymers of beta D mannuronic acid 5 units [periplasm] -> CoA [cytosol] + Polymer 5 units of D mannuronate 1units acetylated [periplasm]. O Acetylation of Alginate  2 units   acetyl coa dependent, no gene assigned.
- Polymer 5 units of D mannuronate 1units acetylated <-> Alginate 1 units of acetylated D mannuronate and 4 units ofL guluronate in the periplasm. Alginate C5 mannuronate epimerase, no gene assigned.
- Alginate 1 units of acetylated D mannuronate and 4 units ofL guluronate [periplasm] -> Alginate 1 units of acetylated D mannuronate and 4 units ofL guluronate [extracellular space]. Alginate secretion  AlgE dependent, no gene assigned.
- 2 Acetyl-CoA [cytosol] + Prealginate KT2440 beta 1 4 linked copolymers of beta D mannuronic acid 5 units [periplasm] -> 2 CoA [cytosol] + Polymer 5 units of D mannuronate 2 units acetylated [periplasm]. O Acetylation of Alginate  2 units   acetyl coa dependent, no gene assigned.
- Polymer 5 units of D mannuronate 2 units acetylated <-> Alginate 2 units of acetylated D mannuronate and 3 units ofL guluronate in the periplasm. Alginate C5 mannuronate epimerase, no gene assigned.
- Alginate 2 units of acetylated D mannuronate and 3 units ofL guluronate [periplasm] -> Alginate 2 units of acetylated D mannuronate and 3 units ofL guluronate [extracellular space]. Alginate secretion  AlgE dependent, no gene assigned.
- 3 Acetyl-CoA [cytosol] + Prealginate KT2440 beta 1 4 linked copolymers of beta D mannuronic acid 5 units [periplasm] -> 3 CoA [cytosol] + Polymer 5 units of D mannuronate 3 units acetylated [periplasm]. O Acetylation of Alginate  3 units   acetyl coa dependent, no gene assigned.
- Polymer 5 units of D mannuronate 3 units acetylated <-> Alginate 3 units of acetylated D mannuronate and 2 units ofL guluronate in the periplasm. Alginate C5 mannuronate epimerase, no gene assigned.
- Alginate 3 units of acetylated D mannuronate and 2 units ofL guluronate [periplasm] -> Alginate 3 units of acetylated D mannuronate and 2 units ofL guluronate [extracellular space]. Alginate secretion  AlgE dependent, no gene assigned.
- 4 Acetyl-CoA [cytosol] + Prealginate KT2440 beta 1 4 linked copolymers of beta D mannuronic acid 5 units [periplasm] -> 4 CoA [cytosol] + Polymer 5 units of D mannuronate 4 units acetylated [periplasm]. O Acetylation of Alginate  4 units   acetyl coa dependent, no gene assigned.
- Polymer 5 units of D mannuronate 4 units acetylated <-> Alginate 4 units of acetylated D mannuronate and one unit ofL guluronate in the periplasm. Alginate C5 mannuronate epimerase, no gene assigned.
- Alginate 4 units of acetylated D mannuronate and one unit ofL guluronate [periplasm] -> Alginate 4 units of acetylated D mannuronate and one unit ofL guluronate [extracellular space]. Alginate secretion  AlgE dependent, no gene assigned.
- 5 Acetyl-CoA [cytosol] + Prealginate KT2440 beta 1 4 linked copolymers of beta D mannuronic acid 5 units [periplasm] -> Alginate 5 units of D mannuronate completelly acetylated [periplasm] + 5 CoA [cytosol]. O Acetylation of Alginate  5 units   acetyl coa dependent, no gene assigned.
- Alginate 5 units of D mannuronate completelly acetylated [periplasm] -> Alginate 5 units of D mannuronate completelly acetylated [extracellular space]. Alginate secretion  AlgE dependent, no gene assigned.
- Prealginate KT2440 beta 1 4 linked copolymers of beta D mannuronic acid 5 units <-> Beta 1 4 glycosidic 4 beta D mannuronic 1L guluronic acid in the periplasm. Alginate C5 mannuronate epimerase, no gene assigned.
- Beta 1 4 glycosidic 4 beta D mannuronic 1L guluronic acid [periplasm] -> Beta 1 4 glycosidic 4 beta D mannuronic 1L guluronic acid [extracellular space]. Alginate secretion  AlgE dependent, no gene assigned.
- Prealginate KT2440 beta 1 4 linked copolymers of beta D mannuronic acid 5 units <-> Beta 1 4 glycosidic 3 beta D mannuronic 2L guluronic acid in the periplasm. Alginate C5 mannuronate epimerase, no gene assigned.
- Beta 1 4 glycosidic 3 beta D mannuronic 2L guluronic acid [periplasm] -> Beta 1 4 glycosidic 3 beta D mannuronic 2L guluronic acid [extracellular space]. Alginate secretion  AlgE dependent, no gene assigned.
- Prealginate KT2440 beta 1 4 linked copolymers of beta D mannuronic acid 5 units <-> Beta 1 4 glycosidic 2 beta D mannuronic 3L guluronic acid in the periplasm. Alginate C5 mannuronate epimerase, no gene assigned.
- Beta 1 4 glycosidic 2 beta D mannuronic 3L guluronic acid [periplasm] -> Beta 1 4 glycosidic 2 beta D mannuronic 3L guluronic acid [extracellular space]. Alginate secretion  AlgE dependent, no gene assigned.
- Prealginate KT2440 beta 1 4 linked copolymers of beta D mannuronic acid 5 units <-> Beta 1 4 glycosidic 1 beta D mannuronic 4L guluronic acid in the periplasm. Alginate C5 mannuronate epimerase, no gene assigned.
- Beta 1 4 glycosidic 1 beta D mannuronic 4L guluronic acid [periplasm] -> Beta 1 4 glycosidic 1 beta D mannuronic 4L guluronic acid [extracellular space]. Alginate secretion  AlgE dependent, no gene assigned.
- Prealginate KT2440 beta 1 4 linked copolymers of beta D mannuronic acid 5 units <-> Prealginate KT2440 beta 1 4 linked copolymers of bL guluronic acid 5 units in the periplasm. Alginate C5 mannuronate epimerase, no gene assigned.
- Prealginate KT2440 beta 1 4 linked copolymers of bL guluronic acid 5 units [periplasm] -> Prealginate KT2440 beta 1 4 linked copolymers of bL guluronic acid 5 units [extracellular space]. Alginate secretion  AlgE dependent, no gene assigned.
- 4 H2O + Prealginate KT2440 beta 1 4 linked copolymers of beta D mannuronic acid 5 units -> 5 D Mannuronate in the periplasm. Alginate lyase, no gene assigned.
- D Mannuronate [periplasm] -> D Mannuronate [extracellular space]. Alginate secretion  AlgE dependent, no gene assigned.
- H2O + Prealginate KT2440 beta 1 4 linked copolymers of beta D mannuronic acid 5 units -> Dimmer of D mannuronate + Trimmer of D mannuronate in the periplasm. Alginate lyase, no gene assigned.
- Dimmer of D mannuronate [periplasm] -> Dimmer of D mannuronate [extracellular space]. Alginate secretion  AlgE dependent, no gene assigned.
- Trimmer of D mannuronate [periplasm] -> Trimmer of D mannuronate [extracellular space]. Alginate secretion  AlgE dependent, no gene assigned.

Subsystem: Alginate biosynthesis